Selenocompound metabolism in an organism or community that the file does not name
Subsystem of iHsaEC21_CLEAN_with_HMPV_VBOF (MSBIDynamics/HMPV-Host-VBOF), a genome-scale metabolic model of an organism or community that the file does not name. It holds 4 reactions and 6 genes.
The model file names no subsystems; reactions are grouped by the subsystem or pathway that their identifiers have in BiGG, VMH, KEGG or MetaCyc, so a group may be only a fragment of its pathway.

1. RXN-10038 (RXN_45_10038), EC 2.7.1.164
   an L-seryl-[tRNAsec] + ATP ⇌ an O-phospho-L-seryl-[tRNASec] + ADP + H+  (CCO-CYTOSOL)
   Genes: PSTK [HS17405]

2. RXN-10039 (RXN_45_10039), EC 2.9.1.2
   an O-phospho-L-seryl-[tRNASec] + selenophosphate + H2O ⇌ an L-selenocysteinyl-[tRNAsec] + 2 Phosphate  (CCO-CYTOSOL)
   Genes: SEPSECS [HS03243]

3. SELENOCYSTEINE-LYASE-RXN (SELENOCYSTEINE_45_LYASE_45_RXN), EC 4.4.1.16
   a reduced unknown electron carrier + L-selenocysteine ⇌ an oxidized unknown electron carrier + L-alanine + selenide + 2 H+  (CCO-CYTOSOL)
   Genes: SCLY [HS05620]

4. 2.7.9.3-RXN (2_46_7_46_9_46_3_45_RXN)
   selenide + H2O + ATP ⇌ selenophosphate + Phosphate + AMP  (CCO-CYTOSOL)
   Genes: SEPHS2 [HS11405] or SEPHS1 [HS01530] or HS17663

Genes: SEPSECS, PSTK, SCLY, SEPHS2, SEPHS1, HS17663